A KEGG organism pathway
Organism: Streptococcus pyogenes M1 GAS (serotype M1) (Prokaryotes > Bacteria > Bacilli > Streptococcus)
Projected from a reference pathway through KEGG orthologs, so not all of it need apply to this organism.

[Reaction sequence 1]
Step 1: Acetyl-CoA <=> Acetyl phosphate. Acetyl-CoA + Orthophosphate <=> CoA + Acetyl phosphate (R00230, EC 2.3.1.8). Catalysed by phosphate acetyltransferase: pta (SPy_1128).
Step 2: Acetyl phosphate <=> Acetate. ATP + Acetate <=> ADP + Acetyl phosphate (R00315, EC 2.7.2.1). Catalysed by acetate kinase: ackA (SPy_0109).

[Compounds on the reference map, across all species]
Pyruvate; Acetyl-CoA; L-Glutamate; 2-Oxoglutarate; Acetate; L-Alanine; Acetaldehyde; Sulfite; L-Cysteine; Acetyl phosphate; Taurine; L-Cysteate; Hypotaurine; Sulfoacetaldehyde; 3-Sulfino-L-alanine; Cysteamine; Taurocyamine; N-Phosphotaurocyamine; Taurocholate; 2-Hydroxyethanesulfonate; 5-L-Glutamyl-taurine; Aminoacetaldehyde; Sulfoacetate; Sulfoacetyl-CoA

The pathway described above: Taurine and hypotaurine metabolism - Streptococcus pyogenes M1 GAS (serotype M1)
KEGG pathway spy00430
Class: Metabolism > Metabolism of other amino acids

[Modules complete in this genome]
- Phosphate acetyltransferase-acetate kinase pathway, acetyl-CoA => acetate (M00579)

[Related pathways]
- Cysteine and methionine metabolism; Cyanoamino acid metabolism; Glutathione metabolism; Pyruvate metabolism; Sulfur metabolism
